Lactobacillus bifermentans DSM 20003 (Tjmoutinho/Lactobacillus): Pentose phosphate pathway
Organism: Loigolactobacillus bifermentans DSM 20003
14 reactions and 22 genes.
The model file names no subsystems; reactions are grouped by the subsystem or pathway that their identifiers have in BiGG, VMH, KEGG or MetaCyc, so a group may be only a fragment of its pathway.

reaction | equation | compartment | EC | gene rule | PMID
ATP:D-ribose 5-phosphotransferase | ATP + D-Ribose <-> ADP + H+ + ribose-5-phosphate | cytosol | 2.7.1.15 | 1423726_._3_._peg_._299 or 1423726_._3_._peg_._3122 | -
ATP:D-ribose-5-phosphate diphosphotransferase | ATP + ribose-5-phosphate <-> AMP + H+ + PRPP | cytosol | 2.7.6.1 | 1423726_._3_._peg_._1256 or 1423726_._3_._peg_._1415 | -
Sedoheptulose-7-phosphate:D-glyceraldehyde-3-phosphate glycolaldehyde transferase | Glyceraldehyde3-phosphate + Sedoheptulose7-phosphate <-> ribose-5-phosphate + D-Xylulose5-phosphate | cytosol | 2.2.1.1 | 1423726_._3_._peg_._1274 or 1423726_._3_._peg_._238 or 1423726_._3_._peg_._2790 | -
D-Ribose 1,5-phosphomutase | Ribose 1-phosphate <-> ribose-5-phosphate | cytosol | 5.4.2.2, 5.4.2.7 | 1423726_._3_._peg_._181 or 1423726_._3_._peg_._2005 | -
D-Ribulose-5-phosphate 3-epimerase | D-Ribulose5-phosphate <-> D-Xylulose5-phosphate | cytosol | 5.1.3.1 | 1423726_._3_._peg_._239 or 1423726_._3_._peg_._2591 | -
D-Xylulose 5-phosphate D-glyceraldehyde-3-phosphate-lyase (adding phosphate; acetyl-phosphate-forming) | Phosphate + D-Xylulose5-phosphate -> H2O + Glyceraldehyde3-phosphate + Acetylphosphate | cytosol | 4.1.2.22, 4.1.2.9 | 1423726_._3_._peg_._1287 | -
sedoheptulose-7-phosphate:D-glyceraldehyde-3-phosphate glyceronetransferase | Glyceraldehyde3-phosphate + Sedoheptulose7-phosphate <-> D-fructose-6-phosphate + D-Erythrose4-phosphate | cytosol | 2.2.1.2 | 1423726_._3_._peg_._1209 or 1423726_._3_._peg_._237 | -
2-deoxy-D-ribose-5-phosphate acetaldehyde-lyase (D-glyceraldehyde-3-phosphate-forming) | deoxyribose-5-phosphate <-> Acetaldehyde + Glyceraldehyde3-phosphate | cytosol | 4.1.2.4 | 1423726_._3_._peg_._2491 or 1423726_._3_._peg_._302 | -
ATP:2-dehydro-3-deoxy-D-gluconate 6-phosphotransferase | ATP + 2-keto-3-deoxygluconate <-> ADP + H+ + 2-Keto-3-deoxy-6-phosphogluconate | cytosol | 2.7.1.178, 2.7.1.45 | 1423726_._3_._peg_._1724 or 1423726_._3_._peg_._2732 | -
ATP:(R)-glycerate 2-phosphotransferase | ATP + Glycerate <-> ADP + H+ + 2-Phospho-D-glycerate | cytosol | 2.7.1.-, 2.7.1.165, 2.7.1.31 | 1423726_._3_._peg_._2055 | -
Deoxyribokinase | ADP + H+ + deoxyribose-5-phosphate <-> ATP + Thyminose | cytosol | 2.7.1.15 | 1423726_._3_._peg_._299 or 1423726_._3_._peg_._3122 | -
beta-D-Glucose-6-phosphate:NADP+ 1-oxoreductase | NADP + beta-D-Glucose 6-phosphate <-> NADPH + H+ + 6-phospho-D-glucono-1-5-lactone | cytosol | 1.1.1.49 | 1423726_._3_._peg_._1133 | -
6-Phospho-D-glucono-1,5-lactone lactonohydrolase | H2O + 6-phospho-D-glucono-1-5-lactone -> H+ + 6-Phospho-D-gluconate | cytosol | 3.1.1.31 | 1423726_._3_._peg_._1941 | -
6-Phospho-D-gluconate:NADP+ 2-oxidoreductase (decarboxylating) | NADP + 6-Phospho-D-gluconate -> NADPH + CO2 + D-Ribulose5-phosphate | cytosol | 1.1.1.351, 1.1.1.44 | 1423726_._3_._peg_._1861 | -